One subsystem of 29361.42 (emmamglass/ProbioticsAndWomensHealth), a genome-scale metabolic model of Faecalimonas nexilis: 3 reactions and 3 genes.
The model file names no subsystems; reactions are grouped by the subsystem or pathway that their identifiers have in BiGG, VMH, KEGG or MetaCyc, so a group may be only a fragment of its pathway.
Gene identifiers with a prefix, such as btrh:F543_17070, appear to be sequence matches in KEGG and can belong to other species.

1. Endotoxin Synthesis (myristoyl transferase), EC 2.3.1.-
   kdo2-lipid a + ACP <=> Lauroyl-KDO2-lipid IV(A) + Myristoyl-ACP  (cytosol)
   Genes: btrh:F543_17070

2. CTP:3-deoxy-D-manno-octulosonate cytidylyltransferase, EC 2.7.7.38
   CTP + KDO => CMP-KDO + PPi + H+  (cytosol)
   Genes: lyj:FKV23_08795

3. Udp-2,3-Bis(3-Hydroxytetradecanoyl)Glucosamine:2,3-Bis-(3-Hydroxytetradecanoyl)-Alpha-D-Glucosaminyl-1-Phosphate 2,3-Bis(3-Hydroxytetradecanoyl)-Glucosaminyltransferase, EC 2.4.1.182
   UDP-2,3-bis(3-hydroxytetradecanoyl)glucosamine + Lipid X <=> Lipid A disaccharide + UDP  (cytosol)
   Genes: bacc:BRDCF_p905

Genes: btrh:F543_17070, lyj:FKV23_08795, bacc:BRDCF_p905

Subsystem: Lipopolysaccharide biosynthesis